Pathway: Metabolic pathways - Sphingobium sp. SYK-6 (part 8 of 8)
KEGG pathway ssy01100
Organism: Sphingobium sp. SYK-6 (Prokaryotes > Bacteria > Alphaproteobacteria > Sphingobium)
Derived from the reference map by orthology, which does not show that the pathway is active here.

Further reactions:
* sn-Glycerol 3-phosphate <=> 1-Acyl-sn-glycerol 3-phosphate. Acyl phosphate + sn-Glycerol 3-phosphate <=> 1-Acyl-sn-glycerol 3-phosphate + Orthophosphate (R12241, EC 2.3.1.275). Catalysed by acyl phosphate:glycerol-3-phosphate acyltransferase: SLG_22470.
* Phytic acid <=> D-myo-Inositol 1,2,4,5,6-pentakisphosphate. Phytic acid + H2O <=> D-myo-Inositol 1,2,4,5,6-pentakisphosphate + Orthophosphate (R03371, EC 3.1.3.8). Catalysed by 3-phytase: phy (SLG_11510).
* CDP-diacylglycerol <=> Phosphatidylglycerophosphate. CDP-diacylglycerol + sn-Glycerol 3-phosphate <=> CMP + Phosphatidylglycerophosphate (R01801, EC 2.7.8.5). Catalysed by CDP-diacylglycerol---glycerol-3-phosphate 3-phosphatidyltransferase: pgsA (SLG_08790).
* Cardiolipin <=> Phosphatidylglycerol. 2 Phosphatidylglycerol <=> Cardiolipin + Glycerol (R07390, EC 2.7.8.-). Catalysed by cardiolipin synthase A/B: SLG_23510, cls (SLG_24360).
* D-Glucose 6-phosphate <=> D-Glucose. ATP + D-Glucose <=> ADP + D-Glucose 6-phosphate (R00299, EC 2.7.1.2). Catalysed by glucokinase: glk.
* D-Glucose 6-phosphate <=> D-Fructose 6-phosphate (R00771, EC 5.3.1.9). Catalysed by glucose-6-phosphate isomerase: pgi.
* Glutathione <=> Cys-Gly. Glutathione + H2O <=> Cys-Gly + L-Glutamate (R00494, EC 3.4.19.13). Catalysed by gamma-glutamyltranspeptidase / glutathione hydrolase: ggt (SLG_01570), ggt (SLG_18180), ggt (SLG_32030).
* Cys-Gly <=> Glycine + L-Cysteine. Cys-Gly + H2O <=> L-Cysteine + Glycine (R00899, EC 3.4.11.1, 3.4.11.2). Catalysed by leucyl aminopeptidase: pepA (SLG_02420), pepA (SLG_14920), SLG_32850; aminopeptidase N: pepN (SLG_38950).
* Glutathione <=> (5-L-Glutamyl)-L-amino acid. Glutathione + L-Amino acid <=> Cys-Gly + (5-L-Glutamyl)-L-amino acid (R01262, EC 2.3.2.2). Catalysed by gamma-glutamyltranspeptidase / glutathione hydrolase: ggt.
* Glutathione <=> R-S-Glutathione. RX + Glutathione <=> Halide + R-S-Glutathione (R03522, EC 2.5.1.18). Catalysed by glutathione S-transferase: SLG_00360, SLG_07230, ligF (SLG_08650), ligG (SLG_08670), SLG_24810, SLG_28090, gst (SLG_29340), SLG_31200, gst (SLG_33010), SLG_33060, SLG_36080.
* R-S-Glutathione <=> R-S-Cysteinylglycine. R-S-Glutathione + H2O <=> R-S-Cysteinylglycine + L-Glutamate (R03916, EC 2.3.2.2). Catalysed by gamma-glutamyltranspeptidase / glutathione hydrolase: ggt.
* R-S-Cysteinylglycine <=> S-Substituted L-cysteine. R-S-Cysteinylglycine + H2O <=> S-Substituted L-cysteine + Glycine (R04951, EC 3.4.11.1, 3.4.11.2). Catalysed by leucyl aminopeptidase: pepA, SLG_32850; aminopeptidase N: pepN.
* Glutathione disulfide <=> Glutathione. 2 Glutathione + NADP+ <=> Glutathione disulfide + NADPH + H+ (R00115, EC 1.8.1.7). Catalysed by glutathione reductase (NADPH): SLG_24760.
* Glutathione disulfide <=> Glutathione. Hydrogen peroxide + 2 Glutathione <=> Glutathione disulfide + 2 H2O (R00274, EC 1.11.1.9). Catalysed by glutathione peroxidase: SLG_23310.
* Glutathione disulfide <=> Glutathione. 2 Glutathione + ROOH <=> Glutathione disulfide + H2O + ROH (R12578, EC 1.11.1.27). Catalysed by glutaredoxin/glutathione-dependent peroxiredoxin: SLG_23620.
* Nitroalkane <=> Nitrite. Ethylnitronate + Oxygen + Reduced FMN <=> Acetaldehyde + Nitrite + FMN + H2O (R00025, EC 1.13.12.16). Catalysed by nitronate monooxygenase: SLG_36540.
* Peptide <=> L-Proline. Peptide + H2O <=> L-Proline + Peptide (R00135, EC 3.4.11.5). Catalysed by proline iminopeptidase: SLG_35840.
* 4-Carboxy-4-hydroxy-2-oxoadipate <=> Oxaloacetate. 4-Carboxy-4-hydroxy-2-oxoadipate <=> Oxaloacetate + Pyruvate (R00350, EC 4.1.3.17). Catalysed by 4-hydroxy-4-methyl-2-oxoglutarate aldolase: SLG_07730, SLG_07740, ligK, SLG_19050, SLG_19060.
* 4-Hydroxy-2-oxoglutarate <=> Glyoxylate. 4-Hydroxy-2-oxoglutarate <=> Pyruvate + Glyoxylate (R00470, EC 4.1.3.42). Catalysed by 2-dehydro-3-deoxyphosphogluconate aldolase / (4S)-4-hydroxy-2-oxoglutarate aldolase: SLG_32110.
* L-Asparagine <=> L-Aspartate. L-Asparagine + H2O <=> L-Aspartate + Ammonia (R00485, EC 3.5.1.1). Catalysed by L-asparaginase: SLG_25870; L-asparaginase / beta-aspartyl-peptidase: SLG_25580.
* L-Asparagine <=> L-Aspartate. ATP + L-Aspartate + L-Glutamine + H2O <=> AMP + Diphosphate + L-Asparagine + L-Glutamate (R00578, EC 6.3.5.4). Catalysed by asparagine synthase (glutamine-hydrolysing): SLG_19730, asnB (SLG_25360), SLG_26900.
* ITP <=> IMP. ITP + H2O <=> IMP + Diphosphate (R00720, EC 3.6.1.66). Catalysed by XTP/dITP diphosphohydrolase: SLG_05030; nucleoside triphosphate diphosphatase: SLG_17920.
* ITP <=> IDP. ATP + IDP <=> ADP + ITP (R00722, EC 2.7.4.6). Catalysed by nucleoside-diphosphate kinase: ndk.
* Ethanol <=> Acetaldehyde. Ethanol + NAD+ <=> Acetaldehyde + NADH + H+ (R00754, EC 1.1.1.1). Catalysed by S-(hydroxymethyl)glutathione dehydrogenase / alcohol dehydrogenase: SLG_09790, SLG_18870; alcohol dehydrogenase, propanol-preferring: adh, SLG_25300; alcohol / (R,R)-butanediol / aldehyde dehydrogenase: adh.
* Dolichyl phosphate D-mannose <=> GDP-mannose + Dolichyl phosphate. GDP-mannose + Dolichyl phosphate <=> GDP + Dolichyl phosphate D-mannose (R01009, EC 2.4.1.83). Catalysed by dolichol-phosphate mannosyltransferase: SLG_00690.
* ADP-ribose <=> D-Ribose 5-phosphate. ADP-ribose + H2O <=> AMP + D-Ribose 5-phosphate (R01054, EC 3.6.1.13, 3.6.1.-). Catalysed by ADP-ribose diphosphatase: SLG_32630.
* O-Acetyl-L-homoserine <=> L-Homocysteine. O-Acetyl-L-homoserine + Hydrogen sulfide <=> L-Homocysteine + Acetate (R01287, EC 2.5.1.49). Catalysed by O-acetylhomoserine (thiol)-lyase: metY.
* Acyl-[acyl-carrier protein] <=> trans-2,3-Dehydroacyl-[acyl-carrier protein]. Acyl-[acyl-carrier protein] + NADP+ <=> trans-2,3-Dehydroacyl-[acyl-carrier protein] + NADPH + H+ (R01404, EC 1.3.1.10). Catalysed by enoyl-[acyl-carrier protein] reductase I: fabI, SLG_25310.
* Cob(I)alamin <=> Cobamide coenzyme. ATP + Cob(I)alamin <=> Triphosphate + Cobamide coenzyme (R01492, EC 2.5.1.17). Catalysed by cob(I)alamin adenosyltransferase: SLG_06140.
* Deoxycytidine <=> dCMP. dCMP + H2O <=> Deoxycytidine + Orthophosphate (R01664, EC 3.1.3.5). Catalysed by 5'-nucleotidase: SLG_08280; 5'/3'-nucleotidase: surE.
* Pyridoxal <=> Pyridoxamine. Pyridoxamine + H2O + Oxygen <=> Pyridoxal + Ammonia + Hydrogen peroxide (R01710, EC 1.4.3.5). Catalysed by pyridoxamine 5'-phosphate oxidase: pdxH.
* Pyridoxal <=> Pyridoxine. Pyridoxine + Oxygen <=> Pyridoxal + Hydrogen peroxide (R01711, EC 1.4.3.5). Catalysed by pyridoxamine 5'-phosphate oxidase: pdxH.
* (R)-S-Lactoylglutathione <=> (R)-Lactate. (R)-S-Lactoylglutathione + H2O <=> Glutathione + (R)-Lactate (R01736, EC 3.1.2.6). Catalysed by hydroxyacylglutathione hydrolase: gloB (SLG_02300), SLG_06800.
* O-Acetyl-L-homoserine <=> L-Homoserine. Acetyl-CoA + L-Homoserine <=> CoA + O-Acetyl-L-homoserine (R01776, EC 2.3.1.31). Catalysed by homoserine O-acetyltransferase/O-succinyltransferase: metX, SLG_18220.
* O-Acetyl-L-homoserine <=> L-Homocysteine. O-Acetyl-L-homoserine + Thiosulfate + Thioredoxin + H+ <=> L-Homocysteine + Sulfite + Thioredoxin disulfide + Acetate (R02026). Catalysed by O-acetylhomoserine (thiol)-lyase: metY.
* Imidazole-4-acetaldehyde <=> Imidazole-4-acetate. Imidazole-4-acetaldehyde + NAD+ + H2O <=> Imidazole-4-acetate + NADH + H+ (R04065, EC 1.2.1.3). Catalysed by aldehyde dehydrogenase (NAD+): SLG_07270, SLG_12020, SLG_20400, SLG_27920, SLG_28320.
* Nicotinamide-beta-riboside <=> Nicotinamide D-ribonucleotide. Nicotinamide D-ribonucleotide + H2O <=> Nicotinamide-beta-riboside + Orthophosphate (R02323, EC 3.1.3.5). Catalysed by 5'-nucleotidase: SLG_08280; 5'/3'-nucleotidase: surE.
* Nicotinamide D-ribonucleotide <=> NAD+. NAD+ + H2O <=> AMP + Nicotinamide D-ribonucleotide (R00103, EC 3.6.1.22, 3.6.1.9). Catalysed by NAD+ diphosphatase: SLG_31840; nucleoside triphosphate diphosphatase: SLG_17920.
* Nicotinamide D-ribonucleotide <=> NAD+. ATP + Nicotinamide D-ribonucleotide <=> Diphosphate + NAD+ (R00137, EC 2.7.7.18). Catalysed by nicotinate-nucleotide adenylyltransferase: nadD.
* Nicotinamide D-ribonucleotide <=> Nicotinate D-ribonucleotide. Nicotinamide D-ribonucleotide + H2O <=> Nicotinate D-ribonucleotide + Ammonia (R02322, EC 3.5.1.42). Catalysed by nicotinamide-nucleotide amidase: SLG_04270, SLG_18010.
* 2,4-Diketo-3-deoxy-L-fuconate <=> (S)-Lactate. 2,4-Diketo-3-deoxy-L-fuconate + H2O <=> (S)-Lactate + Pyruvate (R10691, EC 3.7.1.26). Catalysed by 2,4-didehydro-3-deoxy-L-rhamnonate hydrolase: SLG_14270, SLG_28610.
* Deoxycytidine <=> Deoxyuridine. Deoxycytidine + H2O <=> Deoxyuridine + Ammonia (R02485, EC 3.5.4.5). Catalysed by cytidine deaminase: cdd.
* Deoxyuridine <=> dUMP. ATP + Deoxyuridine <=> ADP + dUMP (R02099, EC 2.7.1.21). Catalysed by thymidine kinase: tdk.
* Deoxyuridine <=> dUMP. dUMP + H2O <=> Deoxyuridine + Orthophosphate (R02102, EC 3.1.3.5). Catalysed by 5'-nucleotidase: SLG_08280; 5'/3'-nucleotidase: surE.
* Deoxyuridine <=> Uracil. Deoxyuridine + Orthophosphate <=> Uracil + 2-Deoxy-D-ribose 1-phosphate (R02484, EC 2.4.2.4). Catalysed by thymidine phosphorylase: SLG_p_00920.
* (R)-S-Lactoylglutathione <=> Methylglyoxal. (R)-S-Lactoylglutathione <=> Glutathione + Methylglyoxal (R02530, EC 4.4.1.5). Catalysed by lactoylglutathione lyase: SLG_02290, SLG_21570.
* beta-D-Fructose 6-phosphate <=> alpha-D-Glucose 6-phosphate. alpha-D-Glucose 6-phosphate <=> beta-D-Fructose 6-phosphate (R02740, EC 5.3.1.9). Catalysed by glucose-6-phosphate isomerase: pgi.
* 3-Oxoacyl-[acyl-carrier protein] <=> (3R)-3-Hydroxyacyl-[acyl-carrier protein]. (3R)-3-Hydroxyacyl-[acyl-carrier protein] + NADP+ <=> 3-Oxoacyl-[acyl-carrier protein] + NADPH + H+ (R02767, EC 1.1.1.100). Catalysed by 3-oxoacyl-[acyl-carrier protein] reductase: SLG_18890, SLG_20080, fabG, SLG_28310.
* (3R)-3-Hydroxyacyl-[acyl-carrier protein] <=> trans-2,3-Dehydroacyl-[acyl-carrier protein]. (3R)-3-Hydroxyacyl-[acyl-carrier protein] <=> trans-2,3-Dehydroacyl-[acyl-carrier protein] + H2O (R10208, EC 4.2.1.59). Catalysed by 3-hydroxyacyl-[acyl-carrier-protein] dehydratase: fabZ.
* UDP-N-acetylmuramoyl-L-alanine <=> UDP-N-acetylmuramoyl-L-alanyl-D-glutamate. ATP + UDP-N-acetylmuramoyl-L-alanine + D-Glutamate <=> ADP + Orthophosphate + UDP-N-acetylmuramoyl-L-alanyl-D-glutamate (R02783, EC 6.3.2.9). Catalysed by UDP-N-acetylmuramoylalanine--D-glutamate ligase: murD (SLG_05910).
* UDP-N-acetylmuramoyl-L-alanyl-gamma-D-glutamyl-L-lysine <=> UDPMurNAc(oyl-L-Ala-D-gamma-Glu-L-Lys-D-Ala-D-Ala). ATP + UDP-N-acetylmuramoyl-L-alanyl-gamma-D-glutamyl-L-lysine + D-Alanyl-D-alanine <=> ADP + Orthophosphate + UDPMurNAc(oyl-L-Ala-D-gamma-Glu-L-Lys-D-Ala-D-Ala) (R04573, EC 6.3.2.10). Catalysed by UDP-N-acetylmuramoyl-tripeptide--D-alanyl-D-alanine ligase: murF.
* UDPMurNAc(oyl-L-Ala-D-gamma-Glu-L-Lys-D-Ala-D-Ala) <=> MurAc(oyl-L-Ala-D-gamma-Glu-L-Lys-D-Ala-D-Ala)-diphospho-undecaprenol. UDPMurNAc(oyl-L-Ala-D-gamma-Glu-L-Lys-D-Ala-D-Ala) + di-trans,poly-cis-Undecaprenyl phosphate <=> UMP + MurAc(oyl-L-Ala-D-gamma-Glu-L-Lys-D-Ala-D-Ala)-diphospho-undecaprenol (R05629, EC 2.7.8.13). Catalysed by phospho-N-acetylmuramoyl-pentapeptide-transferase: mraY.
* MurAc(oyl-L-Ala-D-gamma-Glu-L-Lys-D-Ala-D-Ala)-diphospho-undecaprenol <=> Undecaprenyl-diphospho-N-acetylmuramoyl-(N-acetylglucosamine)-L-alanyl-gamma-D-glutamyl-L-lysyl-D-alanyl-D-alanine. MurAc(oyl-L-Ala-D-gamma-Glu-L-Lys-D-Ala-D-Ala)-diphospho-undecaprenol + UDP-N-acetyl-alpha-D-glucosamine <=> Undecaprenyl-diphospho-N-acetylmuramoyl-(N-acetylglucosamine)-L-alanyl-gamma-D-glutamyl-L-lysyl-D-alanyl-D-alanine + UDP (R05662, EC 2.4.1.227). Catalysed by UDP-N-acetylglucosamine--N-acetylmuramyl-(pentapeptide) pyrophosphoryl-undecaprenol N-acetylglucosamine transferase: murG.
* XTP <=> Xanthosine 5'-phosphate. XTP + H2O <=> Xanthosine 5'-phosphate + Diphosphate (R02720, EC 3.6.1.66). Catalysed by XTP/dITP diphosphohydrolase: SLG_05030.
* Pantetheine <=> Pantetheine 4'-phosphate. ATP + Pantetheine <=> ADP + Pantetheine 4'-phosphate (R02971, EC 2.7.1.33). Catalysed by type III pantothenate kinase: coaX.
* Leukotriene B4 <=> Leukotriene A4. Leukotriene A4 + H2O <=> Leukotriene B4 (R03057, EC 3.3.2.6). Catalysed by leukotriene-A4 hydrolase: SLG_12620.
* UDP-N-acetylmuramoyl-L-alanine <=> UDP-N-acetylmuramate. ATP + UDP-N-acetylmuramate + L-Alanine <=> ADP + Orthophosphate + UDP-N-acetylmuramoyl-L-alanine (R03193, EC 6.3.2.8). Catalysed by UDP-N-acetylmuramate--alanine ligase: murC (SLG_05940).
* 4-Trimethylammoniobutanal <=> 4-Trimethylammoniobutanoate. 4-Trimethylammoniobutanal + NAD+ + H2O <=> 4-Trimethylammoniobutanoate + NADH + H+ (R03283, EC 1.2.1.3). Catalysed by aldehyde dehydrogenase (NAD+): SLG_07270, SLG_12020, SLG_20400, SLG_27920, SLG_28320.
* 2-Carboxy-2,5-dihydro-5-oxofuran-2-acetate <=> 2-Oxo-2,3-dihydrofuran-5-acetate. 2-Carboxy-2,5-dihydro-5-oxofuran-2-acetate <=> 2-Oxo-2,3-dihydrofuran-5-acetate + CO2 (R03470, EC 4.1.1.44). Catalysed by 4-carboxymuconolactone decarboxylase: pcaC (SLG_14300), pcaC (SLG_20110), SLG_31320.
* 3'-AMP <=> Adenosine. 3'-AMP + H2O <=> Adenosine + Orthophosphate (R01562, EC 3.1.3.6). Catalysed by 5'/3'-nucleotidase: surE.
* 3'-UMP <=> Uridine. 3'-UMP + H2O <=> Uridine + Orthophosphate (R01877, EC 3.1.3.6). Catalysed by 5'/3'-nucleotidase: surE.
* Carbamate <=> Carbamoyl phosphate. ATP + Carbamate <=> ADP + Carbamoyl phosphate (R01395, EC 6.3.5.5). Catalysed by carbamoyl-phosphate synthase large subunit: carB; carbamoyl-phosphate synthase small subunit: carA.
* D-Allose 6-phosphate <=> D-Allulose 6-phosphate (R09030, EC 5.3.1.6). Catalysed by ribose 5-phosphate isomerase B: rpiB.
* L-Selenocysteine <=> L-Alanine + Hydrogen selenide. L-Selenocysteine + Reduced acceptor <=> Hydrogen selenide + L-Alanine + Acceptor (R03599, EC 4.4.1.16). Catalysed by cysteine desulfurase / selenocysteine lyase: SLG_38610.
* Phylloquinone <=> Phylloquinol. Phylloquinone + NADH + H+ <=> Phylloquinol + NAD+ (R03816, EC 1.6.5.2). Catalysed by NAD(P)H dehydrogenase (quinone): SLG_04650; NAD(P)H dehydrogenase (quinone): SLG_07320, SLG_28650.
* Glutaminyl-tRNA <=> L-Glutamyl-tRNA(Gln). Glutaminyl-tRNA + L-Glutamate + Orthophosphate + ADP <=> L-Glutamyl-tRNA(Gln) + L-Glutamine + ATP + H2O (R03905, EC 6.3.5.7). Catalysed by aspartyl-tRNA(Asn)/glutamyl-tRNA(Gln) amidotransferase subunit A: gatA (SLG_20560); aspartyl-tRNA(Asn)/glutamyl-tRNA(Gln) amidotransferase subunit B: gatB (SLG_20540); aspartyl-tRNA(Asn)/glutamyl-tRNA(Gln) amidotransferase subunit C: gatC (SLG_20570).
* 3'-CMP <=> Cytidine. 3'-CMP + H2O <=> Cytidine + Orthophosphate (R02370, EC 3.1.3.6). Catalysed by 5'/3'-nucleotidase: surE.
* 3-Hydroxyisovaleryl-CoA <=> 3-Methylcrotonyl-CoA. 3-Hydroxyisovaleryl-CoA <=> 3-Methylcrotonyl-CoA + H2O (R04137, EC 4.2.1.17). Catalysed by enoyl-CoA hydratase: SLG_15980; 3-hydroxyacyl-CoA dehydrogenase / enoyl-CoA hydratase / 3-hydroxybutyryl-CoA epimerase: fadJ.
* (2S,3S)-3-Hydroxy-2-methylbutanoyl-CoA <=> 2-Methylacetoacetyl-CoA. (2S,3S)-3-Hydroxy-2-methylbutanoyl-CoA + NAD+ <=> 2-Methylacetoacetyl-CoA + NADH + H+ (R04203, EC 1.1.1.35). Catalysed by 3-hydroxyacyl-CoA dehydrogenase / enoyl-CoA hydratase / 3-hydroxybutyryl-CoA epimerase: fadJ.
* (2S,3S)-3-Hydroxy-2-methylbutanoyl-CoA <=> 2-Methylbut-2-enoyl-CoA. (2S,3S)-3-Hydroxy-2-methylbutanoyl-CoA <=> 2-Methylbut-2-enoyl-CoA + H2O (R04204, EC 4.2.1.17). Catalysed by enoyl-CoA hydratase: SLG_15980; 3-hydroxyacyl-CoA dehydrogenase / enoyl-CoA hydratase / 3-hydroxybutyryl-CoA epimerase: fadJ.
* 2-Hydroxy-2-hydropyrone-4,6-dicarboxylate <=> 2-Pyrone-4,6-dicarboxylate. 2-Hydroxy-2-hydropyrone-4,6-dicarboxylate + NAD+ <=> 2-Pyrone-4,6-dicarboxylate + NADH + H+ (R04278, EC 1.1.1.312). Catalysed by 2-hydroxy-4-carboxymuconate semialdehyde hemiacetal dehydrogenase: ligC.
* 2-Pyrone-4,6-dicarboxylate <=> (1E)-4-Oxobut-1-ene-1,2,4-tricarboxylate. 2-Pyrone-4,6-dicarboxylate + H2O <=> (1E)-4-Oxobut-1-ene-1,2,4-tricarboxylate (R04277, EC 3.1.1.57). Catalysed by 2-pyrone-4,6-dicarboxylate lactonase: ligI (SLG_12570), SLG_31300.
* (1E)-4-Oxobut-1-ene-1,2,4-tricarboxylate <=> (1E,3E)-4-Hydroxybuta-1,3-diene-1,2,4-tricarboxylate (R07839, EC 5.3.2.8). Catalysed by 4-oxalomesaconate tautomerase: SLG_12560.
* 2-Hydroxy-2-hydropyrone-4,6-dicarboxylate <=> 2-Pyrone-4,6-dicarboxylate. 2-Hydroxy-2-hydropyrone-4,6-dicarboxylate + NADP+ <=> 2-Pyrone-4,6-dicarboxylate + NADPH + H+ (R04279, EC 1.1.1.312). Catalysed by 2-hydroxy-4-carboxymuconate semialdehyde hemiacetal dehydrogenase: ligC.
* 4-Hydroxyphenylethanol <=> 4-Hydroxyphenylacetaldehyde. 4-Hydroxyphenylethanol + NAD+ <=> 4-Hydroxyphenylacetaldehyde + NADH + H+ (R04304, EC 1.1.1.90). Catalysed by aryl-alcohol dehydrogenase: SLG_09420, SLG_24930.
* 4-Carboxy-4-hydroxy-2-oxoadipate <=> (1E)-4-Oxobut-1-ene-1,2,4-tricarboxylate. 4-Carboxy-4-hydroxy-2-oxoadipate <=> (1E)-4-Oxobut-1-ene-1,2,4-tricarboxylate + H2O (R04478, EC 4.2.1.83). Catalysed by 4-oxalmesaconate hydratase: ligJ (SLG_12520).
* Phenylpropanoate <=> cis-3-(Carboxy-ethyl)-3,5-cyclo-hexadiene-1,2-diol. Phenylpropanoate + Oxygen + NADH + H+ <=> cis-3-(Carboxy-ethyl)-3,5-cyclo-hexadiene-1,2-diol + NAD+ (R06782, EC 1.14.12.19). Catalysed by 3-phenylpropionate/trans-cinnamate dioxygenase ferredoxin reductase component: SLG_18830.
* 5-Hydroxyindoleacetaldehyde <=> 5-Hydroxyindoleacetate. 5-Hydroxyindoleacetaldehyde + NAD+ + H2O <=> 5-Hydroxyindoleacetate + H+ + NADH (R04903, EC 1.2.1.3). Catalysed by aldehyde dehydrogenase (NAD+): SLG_07270, SLG_12020, SLG_20400, SLG_27920, SLG_28320.
* L-Selenocystathionine <=> Selenohomocysteine. L-Selenocystathionine + H2O <=> Selenohomocysteine + Ammonia + Pyruvate (R04941, EC 4.4.1.13). Catalysed by cysteine-S-conjugate beta-lyase: metC.
* Selenohomocysteine <=> L-Selenomethionine. Selenohomocysteine + 5-Methyltetrahydropteroyltri-L-glutamate <=> L-Selenomethionine + Tetrahydropteroyltri-L-glutamate (R09365, EC 2.1.1.14). Catalysed by 5-methyltetrahydropteroyltriglutamate--homocysteine methyltransferase: SLG_12410, metE.
* L-Selenomethionine <=> Methaneselenol. L-Selenomethionine + H2O <=> Methaneselenol + Ammonia + 2-Oxobutanoate (R04770, EC 4.4.1.11). Catalysed by methionine-gamma-lyase: SLG_06080.
* L-Selenomethionine <=> Selenomethionyl-tRNA(Met). ATP + L-Selenomethionine + tRNA(Met) <=> AMP + Diphosphate + Selenomethionyl-tRNA(Met) (R04773, EC 6.1.1.10). Catalysed by methionyl-tRNA synthetase: metG (SLG_20210).
* Guanosine 3'-phosphate <=> Guanosine. Guanosine 3'-phosphate + H2O <=> Guanosine + Orthophosphate (R02148, EC 3.1.3.6). Catalysed by 5'/3'-nucleotidase: surE.
* trans-3-Chloroacrylic acid <=> trans-3-Chloroallyl aldehyde. trans-3-Chloroallyl aldehyde + H2O <=> trans-3-Chloroacrylic acid + 2 H+ (R05237, EC 1.2.1.3). Catalysed by aldehyde dehydrogenase (NAD+): SLG_07270, SLG_12020, SLG_20400, SLG_27920, SLG_28320.
* trans-3-Chloroallyl aldehyde <=> trans-3-Chloro-2-propene-1-ol. trans-3-Chloro-2-propene-1-ol + NAD+ <=> trans-3-Chloroallyl aldehyde + NADH + H+ (R05233, EC 1.1.1.1). Catalysed by S-(hydroxymethyl)glutathione dehydrogenase / alcohol dehydrogenase: SLG_09790, SLG_18870; alcohol dehydrogenase, propanol-preferring: adh, SLG_25300.
* cis-3-Chloroacrylic acid <=> cis-3-Chloroallyl aldehyde. cis-3-Chloroallyl aldehyde + H2O <=> cis-3-Chloroacrylic acid + 2 H+ (R05238, EC 1.2.1.3). Catalysed by aldehyde dehydrogenase (NAD+): SLG_07270, SLG_12020, SLG_20400, SLG_27920, SLG_28320.
* cis-3-Chloroallyl aldehyde <=> cis-3-Chloro-2-propene-1-ol. cis-3-Chloro-2-propene-1-ol + NAD+ <=> cis-3-Chloroallyl aldehyde + NADH + H+ (R05234, EC 1.1.1.1). Catalysed by S-(hydroxymethyl)glutathione dehydrogenase / alcohol dehydrogenase: SLG_09790, SLG_18870; alcohol dehydrogenase, propanol-preferring: adh, SLG_25300.
* Chloroacetic acid <=> Chloroacetaldehyde. Chloroacetaldehyde + NAD+ + H2O <=> Chloroacetic acid + NADH + H+ (R05286, EC 1.2.1.3). Catalysed by aldehyde dehydrogenase (NAD+): SLG_07270, SLG_12020, SLG_20400, SLG_27920, SLG_28320.
* cis-2-Chloro-4-carboxymethylenebut-2-en-1,4-olide <=> 2-Chloromaleylacetate. cis-2-Chloro-4-carboxymethylenebut-2-en-1,4-olide + H2O <=> 2-Chloromaleylacetate (R05511, EC 3.1.1.45). Catalysed by carboxymethylenebutenolidase: SLG_10680, SLG_11890.
* L-Allothreonine <=> Glycine. L-Allothreonine <=> Glycine + Acetaldehyde (R06171, EC 4.1.2.48). Catalysed by threonine aldolase: ltaA.
* 2-Fluorobenzoate <=> 2-Fluorocyclohexadiene-cis,cis-1,2-diol-1-carboxylate. 2-Fluorobenzoate + NADH + H+ + Oxygen <=> 2-Fluorocyclohexadiene-cis,cis-1,2-diol-1-carboxylate + NAD+ (R08100, EC 1.14.12.10). Catalysed by benzoate/toluate 1,2-dioxygenase subunit alpha: SLG_16640; benzoate/toluate 1,2-dioxygenase subunit beta: SLG_16650.
* 3-Fluorobenzoate <=> 5-Fluorocyclohexadiene-cis,cis-1,2-diol-1-carboxylate. 3-Fluorobenzoate + NADH + H+ + Oxygen <=> 5-Fluorocyclohexadiene-cis,cis-1,2-diol-1-carboxylate + NAD+ (R08109, EC 1.14.12.10). Catalysed by benzoate/toluate 1,2-dioxygenase subunit alpha: SLG_16640; benzoate/toluate 1,2-dioxygenase subunit beta: SLG_16650.
* 4-Fluoromuconolactone <=> 2-Maleylacetate. 4-Fluoromuconolactone + H2O <=> 2-Maleylacetate + Hydrofluoric acid (R08121, EC 3.1.1.45). Catalysed by carboxymethylenebutenolidase: SLG_10680, SLG_11890.
* 4-Fluorobenzoate <=> 4-Fluorocyclohexadiene-cis,cis-1,2-diol-1-carboxylate. 4-Fluorobenzoate + NADH + H+ + Oxygen <=> 4-Fluorocyclohexadiene-cis,cis-1,2-diol-1-carboxylate + NAD+ (R08110, EC 1.14.12.10). Catalysed by benzoate/toluate 1,2-dioxygenase subunit alpha: SLG_16640; benzoate/toluate 1,2-dioxygenase subunit beta: SLG_16650.
* (S)-2-Aminobutanoate <=> 2-Oxobutanoate. (S)-2-Aminobutanoate + 2-Oxoglutarate <=> 2-Oxobutanoate + L-Glutamate (R10991, EC 2.6.1.42). Catalysed by branched-chain amino acid aminotransferase: ilvE.
* (S)-2-Aminobutanoate <=> gamma-L-Glutamyl-L-2-aminobutyrate. ATP + L-Glutamate + (S)-2-Aminobutanoate <=> ADP + Orthophosphate + gamma-L-Glutamyl-L-2-aminobutyrate (R10993, EC 6.3.2.2). Catalysed by glutamate---cysteine ligase: SLG_33330.
* gamma-L-Glutamyl-L-2-aminobutyrate <=> Ophthalmate. ATP + gamma-L-Glutamyl-L-2-aminobutyrate + Glycine <=> ADP + Orthophosphate + Ophthalmate (R10994, EC 6.3.2.3). Catalysed by glutathione synthase: gshB.
* Acyl-[acyl-carrier protein] <=> Acyl phosphate. Acyl-[acyl-carrier protein] + Orthophosphate <=> Acyl phosphate + Acyl-carrier protein (R12240, EC 2.3.1.274). Catalysed by phosphate acyltransferase: plsX (SLG_06830).
* Acyl-[acyl-carrier protein] + Malonyl-[acyl-carrier protein] <=> 3-Oxoacyl-[acyl-carrier protein] + CO2 + Acyl-carrier protein (R02768, EC 2.3.1.179). Catalysed by 3-oxoacyl-[acyl-carrier-protein] synthase II: fabF.

Other genes on the map:
* ccoN (SLG_38400): cytochrome c oxidase cbb3-type subunit I [K00404; EC 7.1.1.9]
* ccoO (SLG_38390): cytochrome c oxidase cbb3-type subunit II [K00405]
* ccoP (SLG_38370): cytochrome c oxidase cbb3-type subunit III [K00406]
* ccoQ (SLG_38380): cytochrome c oxidase cbb3-type subunit IV [K00407]
* petA (SLG_34280): ubiquinol-cytochrome c reductase iron-sulfur subunit [K00411; EC 7.1.1.8]
* petB (SLG_34270): ubiquinol-cytochrome c reductase cytochrome b subunit [K00412]
* petC (SLG_34260): ubiquinol-cytochrome c reductase cytochrome c1 subunit [K00413]
* atpB (SLG_22910): F-type H+-transporting ATPase subunit a [K02108]
* atpF (SLG_22880): F-type H+-transporting ATPase subunit b [K02109]
* atpX (SLG_22890): F-type H+-transporting ATPase subunit b [K02109]
* atpE (SLG_22900): F-type H+-transporting ATPase subunit c [K02110]
* atpA (SLG_37340): ATP synthase subunit alpha [K02111; EC 7.1.2.2, 7.2.2.1]
* atpD (SLG_37360): ATP synthase subunit beta [K02112; EC 7.1.2.2, 7.2.2.1]
* atpH (SLG_37330): F-type H+-transporting ATPase subunit delta [K02113]
* atpC (SLG_37370): F-type H+-transporting ATPase subunit epsilon [K02114]
* atpG (SLG_37350): F-type H+-transporting ATPase subunit gamma [K02115]
* ctaG (SLG_08400): cytochrome c oxidase assembly protein subunit 11 [K02258]
* ctaD (SLG_08370): cytochrome c oxidase subunit I [K02274; EC 7.1.1.9]
* ctaC (SLG_08360): cytochrome c oxidase subunit II [K02275; EC 7.1.1.9]
* SLG_09050: putative cytochrome c oxidase subunit II [K02275; EC 7.1.1.9]
* ctaE (SLG_08410): cytochrome c oxidase subunit III [K02276; EC 7.1.1.9]
* SLG_05870: cell division protein FtsI [K03587; EC 3.4.16.4]
* mtgA (SLG_36290): monofunctional biosynthetic peptidoglycan transglycosylase [K03814; EC 2.4.99.28]
* SLG_36380: penicillin binding protein 1A [K05366; EC 2.4.99.28, 3.4.16.4]
* SLG_37600: penicillin-binding protein [K05366; EC 2.4.99.28, 3.4.16.4]
* SLG_17120: penicillin binding protein 2 [K05515; EC 3.4.16.4]
* dac (SLG_20250): D-alanyl-D-alanine carboxypeptidase [K07258; EC 3.4.16.4]
* SLG_01200: cytochrome c [K08738]
* ligM (SLG_12740): vanillate/3-O-methylgallate O-demethylase [K15066; EC 2.1.1.341]
* SLG_09040: putative cytochrome c oxidase subunit I [K15408; EC 7.1.1.9]

Modules complete in this genome:
* Valine/isoleucine biosynthesis, pyruvate => valine / 2-oxobutanoate => isoleucine (M00019)
* Serine biosynthesis, glycerate-3P => serine (M00020)
* Cysteine biosynthesis, serine => cysteine (M00021)
* Shikimate pathway, phosphoenolpyruvate + erythrose-4P => chorismate (M00022)
* Tryptophan biosynthesis, chorismate => tryptophan (M00023)
* Phenylalanine biosynthesis, chorismate => phenylpyruvate => phenylalanine (M00024)
* Histidine biosynthesis, PRPP => histidine (M00026)
* Ornithine biosynthesis, glutamate => ornithine (M00028)
* De novo purine biosynthesis, PRPP + glutamine => IMP (M00048)
* Adenine ribonucleotide biosynthesis, IMP => ADP,ATP (M00049)
* Guanine ribonucleotide biosynthesis, IMP => GDP,GTP (M00050)
* Pyrimidine ribonucleotide biosynthesis, UMP => UDP/UTP,CDP/CTP (M00052)
* Cytochrome c oxidase, cbb3-type (M00156)
* Ectoine biosynthesis, aspartate => ectoine (M00033)
* Deoxyribonucleotide biosynthesis, ADP/GDP/CDP/UDP => dATP/dGTP/dCTP/dUTP (M00053)
* Tyrosine biosynthesis, chorismate => arogenate => tyrosine (M00040)
* beta-Oxidation, acyl-CoA synthesis (M00086)
* C1-unit interconversion, prokaryotes (M00140)
* NADH:quinone oxidoreductase, prokaryotes (M00144)
* Succinate dehydrogenase, prokaryotes (M00149)
* Citrate cycle, first carbon oxidation, oxaloacetate => 2-oxoglutarate (M00010)
* Citrate cycle, second carbon oxidation, 2-oxoglutarate => oxaloacetate (M00011)
* Glyoxylate cycle (M00012)
* Glycolysis, core module involving three-carbon compounds (M00002)
* Gluconeogenesis, oxaloacetate => fructose-6P (M00003)
* PRPP biosynthesis, ribose-5P => PRPP (M00005)
* Glycolysis (Embden-Meyerhof pathway), glucose => pyruvate (M00001)
* NAD biosynthesis, aspartate => quinolinate => NAD (M00115)
* Glutathione biosynthesis, glutamate => glutathione (M00118)
* Pentose phosphate pathway, non-oxidative phase, fructose-6P => ribose-5P (M00007)
* Citrate cycle (TCA cycle, Krebs cycle) (M00009)
* Proline biosynthesis, glutamate => proline (M00015)
* Lysine biosynthesis, succinyl-DAP pathway, aspartate => lysine (M00016)
* Threonine biosynthesis, aspartate => homoserine => threonine (M00018)
* Coenzyme A biosynthesis, pantothenate => CoA (M00120)
* Biotin biosynthesis, pimeloyl-ACP/CoA => biotin (M00123)
* Lycopene biosynthesis, geranylgeranyl-PP => lycopene (M00097)
* Propanoyl-CoA metabolism, propanoyl-CoA => succinyl-CoA (M00741)
* Cytochrome bc1 complex respiratory unit (M00151)
* Cytochrome c oxidase, prokaryotes (M00155)
* UDP-Glc biosynthesis, Glc => UDP-Glc (M00549)
* Assimilatory nitrate reduction, nitrate => ammonia (M00531)
* Trehalose biosynthesis, D-glucose-1P => trehalose (M00565)
* Isoleucine biosynthesis, threonine => 2-oxobutanoate => isoleucine (M00570)
* F-type ATPase, prokaryotes and chloroplasts (M00157)
* Phosphate acetyltransferase-acetate kinase pathway, acetyl-CoA => acetate (M00579)
* Leucine biosynthesis, 2-oxoisovalerate => 2-oxoisocaproate (M00432)
* Fatty acid biosynthesis, initiation (M00082)
* Fatty acid biosynthesis, elongation (M00083)
* CAM (Crassulacean acid metabolism), dark (M00168)
* Pyruvate oxidation, pyruvate => acetyl-CoA (M00307)
* Phosphatidylcholine (PC) biosynthesis, PE => PC (M00091)
* Phosphatidylethanolamine (PE) biosynthesis, PA => PS => PE (M00093)
* CAM (Crassulacean acid metabolism), light (M00169)
* Arginine biosynthesis, ornithine => arginine (M00844)
* Glycogen degradation, glycogen => glucose-6P (M00855)
* dTDP-L-Rha biosynthesis, Glc-1P => dTDP-L-Rha (M00793)
* Glycogen biosynthesis, glucose-1P => glycogen/starch (M00854)
* Lipoic acid biosynthesis, plants and bacteria, octanoyl-ACP => dihydrolipoyl-E2/H (M00881)
* Molybdenum cofactor biosynthesis, GTP => molybdenum cofactor (M00880)
* Pyrimidine deoxyribonucleotide biosynthesis, UDP => dTTP (M00938)
* Proline degradation, proline => glutamate (M00970)
* UDP-GlcNAc biosynthesis, prokaryotes, Fru-6P => UDP-GlcNAc (M00909)
* Adenine ribonucleotide degradation, AMP => Urate (M00958)
* UDP-MurNAc biosynthesis, Fru-6P => UDP-MurNAc (M00995)
* GDP-L-Fuc biosynthesis, GDP-Man => GDP-L-Fuc (M01016)
* UDP-GlcA/GalA biosynthesis, UDP-Glc => UDP-GlcA => UDP-GalA (M00999)
* UDP-ManNAcA biosynthesis, UDP-GlcNAc => UDP-ManNAcA (M01014)
* Zeaxanthin biosynthesis, lycopene => beta-carotene => zeaxanthin (M01045)
* GDP-Man biosynthesis, Fru-6P => GDP-Man (M01000)

Related pathways:
* Glycolysis / Gluconeogenesis; Citrate cycle (TCA cycle); Pentose phosphate pathway; Pentose and glucuronate interconversions; Fructose and mannose metabolism; Galactose metabolism; Ascorbate and aldarate metabolism; Fatty acid biosynthesis; Fatty acid degradation; Steroid biosynthesis; Ubiquinone and other terpenoid-quinone biosynthesis; Oxidative phosphorylation; Arginine biosynthesis; Purine metabolism; Pyrimidine metabolism; Alanine, aspartate and glutamate metabolism; Glycine, serine and threonine metabolism; Monobactam biosynthesis; Cysteine and methionine metabolism; Valine, leucine and isoleucine degradation; Valine, leucine and isoleucine biosynthesis; Lysine biosynthesis; Lysine degradation; Arginine and proline metabolism; Carbapenem biosynthesis; Histidine metabolism; Tyrosine metabolism; Phenylalanine metabolism; Chlorocyclohexane and chlorobenzene degradation; Benzoate degradation; Fluorobenzoate degradation; Tryptophan metabolism; Phenylalanine, tyrosine and tryptophan biosynthesis; Novobiocin biosynthesis; beta-Alanine metabolism; Taurine and hypotaurine metabolism; Phosphonate and phosphinate metabolism; Selenocompound metabolism; Cyanoamino acid metabolism; D-Amino acid metabolism; Glutathione metabolism; Starch and sucrose metabolism; Other types of O-glycan biosynthesis; Mannose type O-glycan biosynthesis; Amino sugar and nucleotide sugar metabolism; Streptomycin biosynthesis; Polyketide sugar unit biosynthesis; Acarbose and validamycin biosynthesis; Lipopolysaccharide biosynthesis; O-Antigen nucleotide sugar biosynthesis; Exopolysaccharide biosynthesis; Peptidoglycan biosynthesis; Teichoic acid biosynthesis; Glycerolipid metabolism; Inositol phosphate metabolism; Glycerophospholipid metabolism; Pyruvate metabolism; Xylene degradation; Toluene degradation; Polycyclic aromatic hydrocarbon degradation; Chloroalkane and chloroalkene degradation; Naphthalene degradation; Aminobenzoate degradation; Glyoxylate and dicarboxylate metabolism; Propanoate metabolism; Styrene degradation; Butanoate metabolism; C5-Branched dibasic acid metabolism; One carbon pool by folate; Methane metabolism; Carbon fixation by Calvin cycle; Other carbon fixation pathways; Thiamine metabolism; Riboflavin metabolism; Vitamin B6 metabolism; Nicotinate and nicotinamide metabolism; Pantothenate and CoA biosynthesis; Biotin metabolism; Lipoic acid metabolism; Folate biosynthesis; Porphyrin metabolism; Terpenoid backbone biosynthesis; Limonene degradation; Carotenoid biosynthesis; Pinene, camphor and geraniol degradation; Nitrogen metabolism; Sulfur metabolism; Caprolactam degradation; Biosynthesis of various alkaloids; Biosynthesis of various plant secondary metabolites; Biosynthesis of unsaturated fatty acids; Biosynthesis of vancomycin group antibiotics
